Selenocompound metabolism in an organism or community that the file does not name
Subsystem of Model Exported from COBRA Toolbox (emilpaulitz/PCM), a genome-scale metabolic model of an organism or community that the file does not name. It holds 23 reactions and 10 genes.

1. hydrogen selenide:NADP+ oxidoreductase, EC 1.8.1.9
   3 NADPH + 5 H+, proton + Selenite + 7.59306 prot_G00416 => 3 H2O, water + 3 NADP+ + Hydrogen selenide  (chloroplast)
   Genes: ATTaz_0_2G40550

2. Hydrogen-sulfide:ferredoxin oxidoreductase, EC 1.8.7.1
   3 H2O, water + 6 Oxidized ferredoxin + Hydrogen selenide + 1.84182 prot_G01449 => 8 H+, proton + 6 Reduced ferredoxin + Selenite  (chloroplast)
   Genes: ATTaz_0_5G13450

3. L-selenocysteine selenide-lyase (L-alanine-forming), EC 4.4.1.16
   NADH + H+, proton + L-Selenocysteine + 0.254831 prot_G00345 => L-Alanine + Hydrogen selenide + NAD+  (chloroplast)
   Genes: ATTaz_0_1G17260

4. L-selenocysteine selenide-lyase (L-alanine-forming) (reversible), EC 4.4.1.16
   L-Alanine + Hydrogen selenide + NAD+ + 0.254831 prot_G00345 => NADH + H+, proton + L-Selenocysteine  (chloroplast)
   Genes: ATTaz_0_1G17260

5. Hydrogen-sulfide:ferredoxin oxidoreductase (reversible), EC 1.8.7.1
   8 H+, proton + 6 Reduced ferredoxin + Selenite + 4.59193 prot_G01449 => 3 H2O, water + 6 Oxidized ferredoxin + Hydrogen selenide  (chloroplast)
   Genes: ATTaz_0_5G13450

6. selenocystathionine L-homocysteine-lyase (deaminating), EC 4.4.1.13
   H2O, water + L-Selenocystathionine + 0.101879 prot_P53780 => Pyruvate + Selenohomocysteine + Ammonia  (chloroplast)
   Genes: At3g57050

7. Transport of Selenohomocysteine
   Selenohomocysteine [chloroplast] => Selenohomocysteine [cytosol]

8. Se-methyl-L-selenocysteine methaneselenol-lyase (deaminating; pyruvate-forming), EC 4.4.1.1, 4.4.1.13
   H2O, water + Se-Methyl-L-selenocysteine + 1.16736 prot_P53780 => Pyruvate + Methaneselenol + Ammonia  (chloroplast)
   Genes: At3g57050

9. S-adenosyl-L-methionine:methaneselenol Se-methyltransferase, EC 2.1.1.-
   Methaneselenol + S-Adenosylmethionine + 0.446751 prot_standard => H+, proton + Dimethyl selenide + Adenosylhomocysteine  (chloroplast)

10. ATP:selenate adenylyltransferase, EC 2.7.7.4
   Adenosine 5-triphosphate + H+, proton + Selenate + 0.413873 prot_Q43870 => Diphosphate, Pyrophosphate + Adenylyl selenate  (chloroplast)
   Genes: At1g19920
   Note: Imported from aragem model, gpr from Uniprot

11. ATP:selenate adenylyltransferase, EC 2.7.7.4
   Adenosine 5-triphosphate + H+, proton + Selenate + 0.39706 prot_Q9LIK9 => Diphosphate, Pyrophosphate + Adenylyl selenate  (chloroplast)
   Genes: At3g22890
   Note: Imported from aragem model, gpr from Uniprot

12. ATP:selenate adenylyltransferase, EC 2.7.7.4
   Adenosine 5-triphosphate + H+, proton + Selenate + 0.401466 prot_O23324 => Diphosphate, Pyrophosphate + Adenylyl selenate  (chloroplast)
   Genes: At4g14680
   Note: Imported from aragem model, gpr from Uniprot

13. ATP:selenate adenylyltransferase, EC 2.7.7.4
   Adenosine 5-triphosphate + H+, proton + Selenate + 0.402207 prot_Q9S7D8 => Diphosphate, Pyrophosphate + Adenylyl selenate  (chloroplast)
   Genes: At5g43780
   Note: Imported from aragem model, gpr from Uniprot

14. S-adenosyl-L-methionine:thiol S-methyltransferase (reversible), EC 2.1.1.9
   H+, proton + Se-Methyl-L-selenocysteine + Adenosylhomocysteine + 0.446751 prot_standard => L-Selenocysteine + S-Adenosylmethionine  (chloroplast)

15. S-adenosyl-L-methionine:thiol S-methyltransferase, EC 2.1.1.9
   L-Selenocysteine + S-Adenosylmethionine + 0.446751 prot_standard => H+, proton + Se-Methyl-L-selenocysteine + Adenosylhomocysteine  (chloroplast)

16. S-adenosyl-L-methionine:methaneselenol Se-methyltransferase (reversible), EC 2.1.1.-
   H+, proton + Dimethyl selenide + Adenosylhomocysteine + 0.446751 prot_standard => Methaneselenol + S-Adenosylmethionine  (chloroplast)

17. plant cystathionine gamma-synthase, EC 2.5.1.48
   O-Phosphohomoserine + L-Selenocysteine + 0.137555 prot_P55217 => Orthophosphate + L-Selenocystathionine  (chloroplast)
   Genes: At3g01120

18. O3-Acetyl-L-serine acetate-lyase (adding hydrogen sulfide), EC 2.5.1.47
   O-Acetyl-L-serine + Hydrogen selenide + 0.0414224 prot_G00445 => Acetate + H+, proton + L-Selenocysteine  (chloroplast)
   Genes: ATTaz_0_2G42640

19. Diffusion of selenate (analogously to SO4)
   Selenate [cytosol] => Selenate [chloroplast]

20. Diffusion of selenate (analogously to SO4) (reversible)
   Selenate [chloroplast] => Selenate [cytosol]

Boundary reactions, chloroplast, leaves the system: Dimethyl selenide.

Boundary reactions, cytosol, leaves the system: Selenohomocysteine.

Boundary reactions, cytosol, both ways: Selenate.